cob(II)yrinate a,c-diamide biosynthesis I (early cobalt insertion) in an organism or community that the file does not name
Subsystem of GCA_000020225.1 (dienerlab/2026_strain_course), a genome-scale metabolic model of an organism or community that the file does not name. It holds 3 reactions and 1 gene.

1. S-Adenosyl-L-methionine:uroporphyrin-III C-methyltransferase, EC 2.1.1.107
   2 S-Adenosyl-L-methionine + UroporphyrinogenIII <=> H+ + 2 S-Adenosyl-homocysteine + Precorrin 2  (cytosol)
   Genes: CP001071_1_899

2. S-adenosyl-L-methionine:uroporphyrinogen-III C-methyltransferase, EC 2.1.1.107
   S-Adenosyl-L-methionine + UroporphyrinogenIII <=> H+ + S-Adenosyl-homocysteine + Precorrin 1  (cytosol)
   Genes: CP001071_1_899

3. S-adenosyl-L-methionine:precorrin-1 C-methyltransferase, EC 2.1.1.107
   S-Adenosyl-L-methionine + Precorrin 1 <=> S-Adenosyl-homocysteine + Precorrin 2  (cytosol)
   Genes: CP001071_1_899